D-Alanine metabolism in Listeria monocytogenes serotype 1/2a str. 08-6997
Subsystem of 1196184.3 (emmamglass/PATHGENN), a genome-scale metabolic model of Listeria monocytogenes serotype 1/2a str. 08-6997. It holds 4 reactions and 7 genes.
The model file names no subsystems; reactions are grouped by the subsystem or pathway that their identifiers have in BiGG, VMH, KEGG or MetaCyc, so a group may be only a fragment of its pathway.
The model names genes by KEGG entries, such as rrs:RoseRS_2559. These are probably homologs, not this organism's own genes.

- L-Alanine ⇌ D-Alanine in the cytosol. ALAR (EC 5.1.1.1), encoded by rrs:RoseRS_2559 or lmn:LM5578_0966.
- 2 D-Alanine + ATP → Ala-Ala + ADP + Phosphate + H+ in the cytosol. ALAALAr (EC 6.3.2.4), encoded by emt:CPZ25_010890 or lmn:LM5578_0934.
- (Ribitol phosphate)n + ATP + D-Alanine ⇌ O-D-Alanyl-poly(ribitol phosphate) + PPi + AMP + H+ in the cytosol. D-Alanine:poly(ribitol phosphate) ligase (AMP-forming) (EC 6.1.1.13), encoded by lmo:lmo0972 or lmt:LMRG_02073.
- 2-Oxoglutarate + D-Alanine ⇌ Pyruvate + D-Glutamate in the cytosol. D-Alanine Aminotransferase (EC 2.6.1.21), encoded by lmn:LM5578_1766.